A KEGG organism pathway
Organism: Alteromonas stellipolaris R10SW13 (Prokaryotes > Bacteria > other Gammaproteobacteria > Alteromonas) (part 5 of 9)
The steps and any description are KEGG's general ones. This genome's genes are matched to them by orthology.

Reaction sequence 70 (genes listed for only part of it):
(5) N-Acetylornithine <=> L-Ornithine. Reaction R00669 or R02282. No gene is listed for this step.

Reaction sequence 71 (genes listed for only part of it):
(1) Uracil <=> 5,6-Dihydrouracil. Reaction R00978 or R00977. No gene is listed for this step.
(2) 5,6-Dihydrouracil <=> 3-Ureidopropionate. 5,6-Dihydrouracil + H2O <=> 3-Ureidopropionate (R02269, EC 3.5.2.2). Catalysed by dihydropyrimidinase: AVL56_00790.
(3) 3-Ureidopropionate <=> beta-Alanine. 3-Ureidopropionate + H2O <=> beta-Alanine + CO2 + Ammonia (R00905, EC 3.5.1.6). Catalysed by beta-ureidopropionase / N-carbamoyl-L-amino-acid hydrolase: AVL56_00780.
(4) New starting compound: Thymine <=> (R)-5,6-Dihydrothymine. Reaction R01415 or R11026. No gene is listed for this step.
(5) (R)-5,6-Dihydrothymine <=> (R)-3-Ureidoisobutyrate. (R)-5,6-Dihydrothymine + H2O <=> (R)-3-Ureidoisobutyrate (R03055, EC 3.5.2.2). Catalysed by dihydropyrimidinase: AVL56_00790.
(6) (R)-3-Ureidoisobutyrate <=> (R)-3-Amino-2-methylpropanoate. (R)-3-Ureidoisobutyrate + H2O <=> (R)-3-Amino-2-methylpropanoate + CO2 + Ammonia (R04666, EC 3.5.1.6). Catalysed by beta-ureidopropionase / N-carbamoyl-L-amino-acid hydrolase: AVL56_00780.

Reaction sequence 72 (genes listed for only part of it):
(1) Sedoheptulose 7-phosphate <=> D-glycero-beta-D-manno-Heptose 7-phosphate (R05645, EC 5.3.1.28). Catalysed by D-sedoheptulose 7-phosphate isomerase: AVL56_15660.
(2) D-glycero-beta-D-manno-Heptose 7-phosphate <=> D-glycero-beta-D-manno-Heptose 1,7-bisphosphate. ATP + D-glycero-beta-D-manno-Heptose 7-phosphate <=> ADP + D-glycero-beta-D-manno-Heptose 1,7-bisphosphate (R05646, EC 2.7.1.167). Catalysed by D-beta-D-heptose 7-phosphate kinase / D-beta-D-heptose 1-phosphate adenosyltransferase: AVL56_14040.
(3) D-glycero-beta-D-manno-Heptose 1,7-bisphosphate <=> D-glycero-beta-D-manno-Heptose 1-phosphate. D-glycero-beta-D-manno-Heptose 1,7-bisphosphate + H2O <=> D-glycero-beta-D-manno-Heptose 1-phosphate + Orthophosphate (R05647, EC 3.1.3.82). Catalysed by D-glycero-D-manno-heptose 1,7-bisphosphate phosphatase: AVL56_10585.
(4) D-glycero-beta-D-manno-Heptose 1-phosphate <=> ADP-D-glycero-beta-D-manno-heptose. ATP + D-glycero-beta-D-manno-Heptose 1-phosphate <=> Diphosphate + ADP-D-glycero-beta-D-manno-heptose (R05644, EC 2.7.7.70). Catalysed by D-beta-D-heptose 7-phosphate kinase / D-beta-D-heptose 1-phosphate adenosyltransferase: AVL56_14040.
(5) ADP-D-glycero-beta-D-manno-heptose <=> ADP-L-glycero-beta-D-manno-heptose. Reaction R05176. No gene is listed for this step.

Reaction sequence 73 (genes listed for only part of it):
(1) Xanthine <=> Urate. Reaction R02103 (AVL56_12505, AVL56_12510, AVL56_07620, AVL56_07625, AVL56_12515), as in step 7 of reaction sequence 25.
(2) Urate <=> 5-Hydroxyisourate. Reaction R02106 or R09514. No gene is listed for this step.
(3) 5-Hydroxyisourate <=> 5-Hydroxy-2-oxo-4-ureido-2,5-dihydro-1H-imidazole-5-carboxylate. 5-Hydroxyisourate + H2O <=> 5-Hydroxy-2-oxo-4-ureido-2,5-dihydro-1H-imidazole-5-carboxylate (R06601, EC 3.5.2.17). Catalysed by 5-hydroxyisourate hydrolase: AVL56_07640.
(4) 5-Hydroxy-2-oxo-4-ureido-2,5-dihydro-1H-imidazole-5-carboxylate <=> (S)-Allantoin. 5-Hydroxy-2-oxo-4-ureido-2,5-dihydro-1H-imidazole-5-carboxylate <=> (S)-Allantoin + CO2 (R06604, EC 4.1.1.97). Catalysed by 2-oxo-4-hydroxy-4-carboxy-5-ureidoimidazoline decarboxylase: AVL56_07635.
(5) (S)-Allantoin <=> Allantoate. (S)-Allantoin + H2O <=> Allantoate (R02425, EC 3.5.2.5). Catalysed by allantoinase: AVL56_07610.
(6) Allantoate <=> Urea. Reaction R02422. No gene is listed for this step.

Reaction sequence 74 (genes listed for only part of it):
(1) D-Galacturonate <=> D-Tagaturonate (R01983, EC 5.3.1.12). Catalysed by glucuronate isomerase: AVL56_12125.
(2) D-Tagaturonate <=> D-Altronate. Reaction R02555. No gene is listed for this step.
(3) D-Altronate <=> 2-Dehydro-3-deoxy-D-gluconate. D-Altronate <=> 2-Dehydro-3-deoxy-D-gluconate + H2O (R01540, EC 4.2.1.7). Catalysed by altronate hydrolase: AVL56_12120.
(4) 2-Dehydro-3-deoxy-D-gluconate <=> 2-Dehydro-3-deoxy-6-phospho-D-gluconate. Reaction R01541 (AVL56_12135, AVL56_16435), as in step 4 of reaction sequence 28.
(5) 2-Dehydro-3-deoxy-6-phospho-D-gluconate <=> Pyruvate + D-Glyceraldehyde 3-phosphate. Reaction R05605 (AVL56_11970, AVL56_16430), as in step 5 of reaction sequence 28.

Reaction sequence 75 (genes listed for only part of it):
(1) L-Arginine <=> N2-Succinyl-L-arginine. Succinyl-CoA + L-Arginine <=> CoA + N2-Succinyl-L-arginine (R00832, EC 2.3.1.109). Catalysed by arginine N-succinyltransferase: AVL56_01945.
(2) N2-Succinyl-L-arginine <=> N2-Succinyl-L-ornithine. N2-Succinyl-L-arginine + 2 H2O <=> N2-Succinyl-L-ornithine + CO2 + 2 Ammonia (R04189, EC 3.5.3.23). Catalysed by succinylarginine dihydrolase: AVL56_07005.
(3) N2-Succinyl-L-ornithine <=> N-Succinyl-L-glutamate 5-semialdehyde. Reaction R04217. No gene is listed for this step.
(4) N-Succinyl-L-glutamate 5-semialdehyde <=> N-Succinyl-L-glutamate. N-Succinyl-L-glutamate 5-semialdehyde + NAD+ + H2O <=> N-Succinyl-L-glutamate + NADH + H+ (R05049, EC 1.2.1.71). Catalysed by succinylglutamic semialdehyde dehydrogenase: astD (AVL56_01940).
(5) N-Succinyl-L-glutamate <=> L-Glutamate. N-Succinyl-L-glutamate + H2O <=> L-Glutamate + Succinate (R00411, EC 3.5.1.96). Catalysed by succinylglutamate desuccinylase: AVL56_07745.

Reaction sequence 76 (genes listed for only part of it):
(1) Ammonia <=> L-Glutamine. ATP + L-Glutamate + Ammonia <=> ADP + Orthophosphate + L-Glutamine (R00253, EC 6.3.1.2). Catalysed by glutamine synthetase: glnA (AVL56_15985).
(2) L-Glutamine <=> Carbamoyl phosphate. Reaction R00575 (carB, AVL56_08030), as in step 1 of reaction sequence 64.
(3) Carbamoyl phosphate <=> L-Citrulline. Carbamoyl phosphate + L-Ornithine <=> Orthophosphate + L-Citrulline (R01398, EC 2.1.3.3). Catalysed by ornithine carbamoyltransferase: AVL56_02100.
(4) L-Citrulline <=> N-(L-Arginino)succinate. ATP + L-Citrulline + L-Aspartate <=> AMP + Diphosphate + N-(L-Arginino)succinate (R01954, EC 6.3.4.5). Catalysed by argininosuccinate synthase: AVL56_02095.
(5) N-(L-Arginino)succinate <=> L-Arginine. Reaction R01086. No gene is listed for this step.
(6) L-Arginine <=> CO2 + Ammonia. Reaction R13308. No gene is listed for this step.

Reaction sequence 77 (genes listed for only part of it):
(1) D-Fructose 6-phosphate <=> D-Mannose 6-phosphate. Reaction R00772. No gene is listed for this step.
(2) D-Mannose 6-phosphate <=> D-Mannose 1-phosphate (R01818, EC 5.4.2.8). Catalysed by phosphomannomutase: AVL56_10790.
(3) D-Mannose 1-phosphate <=> GDP-mannose. GTP + D-Mannose 1-phosphate <=> Diphosphate + GDP-mannose (R00885, EC 2.7.7.13). Catalysed by mannose-1-phosphate guanylyltransferase: cpsB (AVL56_17360).
(4) GDP-mannose <=> GDP-4-dehydro-6-deoxy-D-mannose. GDP-mannose <=> GDP-4-dehydro-6-deoxy-D-mannose + H2O (R00888, EC 4.2.1.47). Catalysed by GDPmannose 4,6-dehydratase: AVL56_10230.
(5) GDP-4-dehydro-6-deoxy-D-mannose <=> GDP-4-amino-4,6-dideoxy-alpha-D-mannose. GDP-4-amino-4,6-dideoxy-alpha-D-mannose + 2-Oxoglutarate <=> GDP-4-dehydro-6-deoxy-D-mannose + L-Glutamate (R10460, EC 2.6.1.102). Catalysed by perosamine synthetase: AVL56_10225.

Reaction sequence 78 (genes listed for only part of it):
(1) UDP-N-acetyl-alpha-D-glucosamine <=> UDP-2-acetamido-2,6-dideoxy-beta-L-arabino-hexos-4-ulose. UDP-N-acetyl-alpha-D-glucosamine <=> UDP-2-acetamido-2,6-dideoxy-beta-L-arabino-hexos-4-ulose + H2O (R09697, EC 4.2.1.115). Catalysed by UDP-N-acetylglucosamine 4,6-dehydratase: AVL56_10145.
(2) UDP-2-acetamido-2,6-dideoxy-beta-L-arabino-hexos-4-ulose <=> UDP-4-amino-4,6-dideoxy-N-acetyl-beta-L-altrosamine. Reaction R09825. No gene is listed for this step.
(3) UDP-4-amino-4,6-dideoxy-N-acetyl-beta-L-altrosamine <=> UDP-2,4-bis(acetamido)-2,4,6-trideoxy-beta-L-altropyranose. UDP-4-amino-4,6-dideoxy-N-acetyl-beta-L-altrosamine + Acetyl-CoA <=> UDP-2,4-bis(acetamido)-2,4,6-trideoxy-beta-L-altropyranose + CoA (R09842, EC 2.3.1.202). Catalysed by UDP-4-amino-4,6-dideoxy-N-acetyl-beta-L-altrosamine N-acetyltransferase: AVL56_10170.
(4) UDP-2,4-bis(acetamido)-2,4,6-trideoxy-beta-L-altropyranose <=> 2,4-Bis(acetamido)-2,4,6-trideoxy-beta-L-altropyranose. UDP-2,4-bis(acetamido)-2,4,6-trideoxy-beta-L-altropyranose + H2O <=> 2,4-Bis(acetamido)-2,4,6-trideoxy-beta-L-altropyranose + UDP (R09834, EC 3.6.1.57). Catalysed by UDP-2,4-diacetamido-2,4,6-trideoxy-beta-L-altropyranose hydrolase: AVL56_10160.
(5) 2,4-Bis(acetamido)-2,4,6-trideoxy-beta-L-altropyranose <=> Pseudaminic acid. Reaction R09841. No gene is listed for this step.
(6) Pseudaminic acid <=> CMP-pseudaminic acid. Pseudaminic acid + CTP <=> CMP-pseudaminic acid + Diphosphate (R09843, EC 2.7.7.81). Catalysed by pseudaminic acid cytidylyltransferase: AVL56_10155.

Reaction sequence 79:
(1) Chorismate <=> Prephenate (R01715, EC 5.4.99.5). Catalysed by chorismate mutase / prephenate dehydratase: pheA (AVL56_09040); chorismate mutase / prephenate dehydrogenase: tyrA (AVL56_09050).
(2) Prephenate <=> Phenylpyruvate. Prephenate <=> Phenylpyruvate + H2O + CO2 (R01373, EC 4.2.1.51). Catalysed by chorismate mutase / prephenate dehydratase: pheA.
(3) Phenylpyruvate <=> L-Phenylalanine. L-Phenylalanine + 2-Oxoglutarate <=> Phenylpyruvate + L-Glutamate (R00694, EC 2.6.1.1, 2.6.1.9). Catalysed by aspartate aminotransferase: AVL56_06050; histidinol-phosphate aminotransferase: AVL56_11730, AVL56_12900, AVL56_16505.

Reaction sequence 80 (genes listed for only part of it):
(1) L-Glutamate <=> 4-Aminobutanoate. L-Glutamate <=> 4-Aminobutanoate + CO2 (R00261, EC 4.1.1.15). Catalysed by glutamate decarboxylase: AVL56_17810.
(2) 4-Aminobutanoate <=> Succinate semialdehyde. Reaction R01648 or R10178. No gene is listed for this step.
(3) Succinate semialdehyde <=> Succinate. Succinate semialdehyde + NAD+ + H2O <=> Succinate + NADH + H+ (R00713, EC 1.2.1.16). Catalysed by succinate-semialdehyde dehydrogenase / glutarate-semialdehyde dehydrogenase: AVL56_19210. Alternatively: Succinate semialdehyde + NADP+ + H2O <=> Succinate + NADPH + H+ (R00714, EC 1.2.1.16, 1.2.1.79). Catalysed by succinate-semialdehyde dehydrogenase / glutarate-semialdehyde dehydrogenase: AVL56_19210.

Reaction sequence 81 (genes listed for only part of it):
(1) L-Methionine <=> S-Adenosyl-L-methionine. Orthophosphate + Diphosphate + S-Adenosyl-L-methionine <=> ATP + L-Methionine + H2O (R00177, EC 2.5.1.6). Catalysed by S-adenosylmethionine synthetase: AVL56_04025.
(2) S-Adenosyl-L-methionine <=> S-Adenosyl-L-homocysteine. S-Adenosyl-L-methionine + DNA cytosine <=> S-Adenosyl-L-homocysteine + 5-Methylcytosine in DNA (R04858, EC 2.1.1.37). Catalysed by DNA (cytosine-5)-methyltransferase 1: AVL56_04345.
(3) S-Adenosyl-L-homocysteine <=> L-Homocysteine. S-Adenosyl-L-homocysteine + H2O <=> Adenosine + L-Homocysteine (R00192, EC 3.13.2.1). Catalysed by adenosylhomocysteinase: AVL56_16165.
(4) L-Serine + L-Homocysteine <=> L-Cystathionine. Reaction R01290. No gene is listed for this step.

Reaction sequence 82 (genes listed for only part of it):
(1) Tetrahydrofolate <=> 5,10-Methylenetetrahydrofolate. Reaction R00945 (glyA), as in step 6 of reaction sequence 59.
(2) 5,10-Methylenetetrahydrofolate <=> 5,10-Methenyltetrahydrofolate. 5,10-Methylenetetrahydrofolate + NADP+ <=> 5,10-Methenyltetrahydrofolate + NADPH (R01220, EC 1.5.1.5). Catalysed by methylenetetrahydrofolate dehydrogenase (NADP+) / methenyltetrahydrofolate cyclohydrolase: AVL56_13585.
(3) 5,10-Methenyltetrahydrofolate <=> 10-Formyltetrahydrofolate. 5,10-Methenyltetrahydrofolate + H2O <=> 10-Formyltetrahydrofolate + H+ (R01655, EC 3.5.4.9). Catalysed by methylenetetrahydrofolate dehydrogenase (NADP+) / methenyltetrahydrofolate cyclohydrolase: AVL56_13585.
(4) 10-Formyltetrahydrofolate <=> Tetrahydrofolate. Reaction R00943. No gene is listed for this step.

Reaction sequence 83 (genes listed for only part of it):
(1) Pyruvate <=> (R)-2-Methylmalate. Reaction R07399. No gene is listed for this step.
(2) (R)-2-Methylmalate <=> 2-Methylmaleate. (R)-2-Methylmalate <=> 2-Methylmaleate + H2O (R03896, EC 4.2.1.35). Catalysed by 3-isopropylmalate/(R)-2-methylmalate dehydratase large subunit: AVL56_04525, AVL56_14635; 3-isopropylmalate/(R)-2-methylmalate dehydratase small subunit: leuD.
(3) 2-Methylmaleate <=> D-erythro-3-Methylmalate. 2-Methylmaleate + H2O <=> D-erythro-3-Methylmalate (R03898, EC 4.2.1.35). Catalysed by 3-isopropylmalate/(R)-2-methylmalate dehydratase large subunit: AVL56_04525, AVL56_14635; 3-isopropylmalate/(R)-2-methylmalate dehydratase small subunit: leuD.
(4) D-erythro-3-Methylmalate <=> 2-Oxobutanoate. 2-Oxobutanoate + CO2 + NADH + H+ <=> D-erythro-3-Methylmalate + NAD+ (R00994, EC 1.1.1.85). Catalysed by 3-isopropylmalate dehydrogenase: AVL56_04530.

Reaction sequence 84 (genes listed for only part of it):
(1) 5-(2-Hydroxyethyl)-4-methylthiazole <=> 4-Methyl-5-(2-phosphooxyethyl)thiazole. Reaction R04448. No gene is listed for this step.
(2) New starting compound: 4-Amino-5-hydroxymethyl-2-methylpyrimidine <=> 4-Amino-2-methyl-5-(phosphooxymethyl)pyrimidine. ATP + 4-Amino-5-hydroxymethyl-2-methylpyrimidine <=> ADP + 4-Amino-2-methyl-5-(phosphooxymethyl)pyrimidine (R03471, EC 2.7.1.49). Catalysed by hydroxymethylpyrimidine kinase / phosphomethylpyrimidine kinase / thiamine-phosphate diphosphorylase: AVL56_00710.
(3) 4-Amino-2-methyl-5-(phosphooxymethyl)pyrimidine <=> 4-Amino-5-hydroxymethyl-2-methylpyrimidine diphosphate. Reaction R04509 (AVL56_00710), as in step 7 of reaction sequence 61.
(4) 4-Amino-5-hydroxymethyl-2-methylpyrimidine diphosphate + 4-Methyl-5-(2-phosphooxyethyl)thiazole <=> Thiamin monophosphate. 4-Amino-5-hydroxymethyl-2-methylpyrimidine diphosphate + 4-Methyl-5-(2-phosphooxyethyl)thiazole <=> Diphosphate + Thiamin monophosphate (R03223, EC 2.5.1.3). Catalysed by hydroxymethylpyrimidine kinase / phosphomethylpyrimidine kinase / thiamine-phosphate diphosphorylase: AVL56_00710.

Reaction sequence 85 (genes listed for only part of it):
(1) Dimethylallyl diphosphate + Isopentenyl diphosphate <=> Geranyl diphosphate. Dimethylallyl diphosphate + Isopentenyl diphosphate <=> Diphosphate + Geranyl diphosphate (R01658, EC 2.5.1.1). Catalysed by farnesyl diphosphate synthase: AVL56_13215.
(2) Geranyl diphosphate + Isopentenyl diphosphate <=> trans,trans-Farnesyl diphosphate. Geranyl diphosphate + Isopentenyl diphosphate <=> Diphosphate + trans,trans-Farnesyl diphosphate (R02003, EC 2.5.1.10). Catalysed by farnesyl diphosphate synthase: AVL56_13215.
(3) trans,trans-Farnesyl diphosphate + Isopentenyl diphosphate <=> Geranylgeranyl diphosphate. Reaction R02061. No gene is listed for this step.

Reaction sequence 86 (genes listed for only part of it):
(1) Triacylglycerol <=> 1,2-Diacyl-sn-glycerol. Triacylglycerol + H2O <=> 1,2-Diacyl-sn-glycerol + Fatty acid (R02250, EC 3.1.1.3). Catalysed by triacylglycerol lipase: AVL56_18170; TAG lipase / steryl ester hydrolase / phospholipase A2 / LPA acyltransferase: AVL56_12730.
(2) 1,2-Diacyl-sn-glycerol <=> 1-Acylglycerol. 1,2-Diacyl-sn-glycerol + H2O <=> 1-Acylglycerol + Fatty acid (R02687, EC 3.1.1.3). Catalysed by triacylglycerol lipase: AVL56_18170; TAG lipase / steryl ester hydrolase / phospholipase A2 / LPA acyltransferase: AVL56_12730.
(3) 1-Acylglycerol <=> Glycerol. Reaction R01351. No gene is listed for this step.

Reaction sequence 87:
(1) Nitrate <=> Nitrite. Nitrite + Acceptor + H2O <=> Nitrate + Reduced acceptor (R00798, EC 1.7.99.-). Catalysed by assimilatory nitrate reductase catalytic subunit: AVL56_03315.
(2) Nitrite <=> Ammonia. Ammonia + 3 NAD+ + 2 H2O <=> Nitrite + 3 NADH + 3 H+ (R00787, EC 1.7.1.15). Catalysed by nitrite reductase (NADH) large subunit: AVL56_03305; nitrite reductase (NADH) small subunit: AVL56_03310.

Reaction sequence 88 (genes listed for only part of it):
(1) Sedoheptulose 7-phosphate <=> D-glycero-alpha-D-manno-Heptose 7-phosphate (R09769, EC 5.3.1.28). Catalysed by D-sedoheptulose 7-phosphate isomerase: AVL56_15660.
(2) D-glycero-alpha-D-manno-Heptose 7-phosphate <=> D-glycero-alpha-D-manno-Heptose 1,7-bisphosphate. Reaction R09770. No gene is listed for this step.
(3) D-glycero-alpha-D-manno-Heptose 1,7-bisphosphate <=> D-glycero-alpha-D-manno-Heptose 1-phosphate. D-glycero-alpha-D-manno-Heptose 1,7-bisphosphate + H2O <=> D-glycero-alpha-D-manno-Heptose 1-phosphate + Orthophosphate (R09771, EC 3.1.3.83). Catalysed by D-glycero-D-manno-heptose 1,7-bisphosphate phosphatase: AVL56_10585.
(4) D-glycero-alpha-D-manno-Heptose 1-phosphate <=> GDP-D-glycero-alpha-D-manno-heptose. Reaction R09772. No gene is listed for this step.

Further reactions:
* 3-Oxopropanoate <=> 3-Hydroxypropanoate. 3-Hydroxypropanoate + NADP+ <=> 3-Oxopropanoate + NADPH + H+ (R09289, EC 1.1.1.-). Catalysed by 3-hydroxypropanoate dehydrogenase: AVL56_08750.
* 3-Hydroxypropionyl-CoA <=> Propenoyl-CoA. 3-Hydroxypropionyl-CoA <=> Propenoyl-CoA + H2O (R03045, EC 4.2.1.17). Catalysed by 3-hydroxyacyl-CoA dehydrogenase / enoyl-CoA hydratase / 3-hydroxybutyryl-CoA epimerase: fadJ; 3-hydroxyacyl-CoA dehydrogenase / enoyl-CoA hydratase / 3-hydroxybutyryl-CoA epimerase / enoyl-CoA isomerase: fadB.
* (S)-Methylmalonyl-CoA <=> (R)-Methylmalonyl-CoA. (R)-Methylmalonyl-CoA <=> (S)-Methylmalonyl-CoA (R02765, EC 5.1.99.1). Catalysed by methylmalonyl-CoA/ethylmalonyl-CoA epimerase: AVL56_14675.
* 4-Hydroxy-2-oxopentanoate <=> Pyruvate + Acetaldehyde. Acetaldehyde + Pyruvate <=> 4-Hydroxy-2-oxopentanoate (R00750, EC 4.1.3.39). Catalysed by 4-hydroxy 2-oxovalerate aldolase: AVL56_17320.
* 3-Oxo-OPC8-CoA <=> OPC6-CoA. OPC6-CoA + Acetyl-CoA <=> CoA + 3-Oxo-OPC8-CoA (R07891, EC 2.3.1.16). Catalysed by acetyl-CoA acyltransferase: AVL56_11440, fadA, AVL56_09200.
* 3-Oxo-OPC6-CoA <=> OPC4-CoA. OPC4-CoA + Acetyl-CoA <=> CoA + 3-Oxo-OPC6-CoA (R07895, EC 2.3.1.16). Catalysed by acetyl-CoA acyltransferase: AVL56_11440, fadA, AVL56_09200.
* 3-Oxo-OPC4-CoA <=> (+)-7-Isojasmonic acid CoA. (+)-7-Isojasmonic acid CoA + Acetyl-CoA <=> CoA + 3-Oxo-OPC4-CoA (R07899, EC 2.3.1.16). Catalysed by acetyl-CoA acyltransferase: AVL56_11440, fadA, AVL56_09200.
* (2S)-Ethylmalonyl-CoA <=> (2R)-Ethylmalonyl-CoA (R09979, EC 5.1.99.1). Catalysed by methylmalonyl-CoA/ethylmalonyl-CoA epimerase: AVL56_14675.
* 2-Oxoglutarate <=> L-Glutamate. L-Glutamate + NADP+ + H2O <=> 2-Oxoglutarate + Ammonia + NADPH + H+ (R00248, EC 1.4.1.13). Catalysed by glutamate synthase (NADPH) large chain: gltB (AVL56_15790); glutamate synthase (NADPH) small chain: AVL56_15795.
* 5'-Methylthioadenosine <=> 5-Methylthio-D-ribose. 5'-Methylthioadenosine + H2O <=> Adenine + 5-Methylthio-D-ribose (R01401, EC 3.2.2.9). Catalysed by adenosylhomocysteine nucleosidase: AVL56_12005, AVL56_15820.
* 5'-Methylthioadenosine <=> S-Methyl-5-thio-D-ribose 1-phosphate. 5'-Methylthioadenosine + Orthophosphate <=> Adenine + S-Methyl-5-thio-D-ribose 1-phosphate (R01402, EC 2.4.2.28). Catalysed by purine-nucleoside/S-methyl-5'-thioadenosine phosphorylase / adenosine deaminase: AVL56_13145.
* (S)-3-Hydroxy-3-methylglutaryl-CoA <=> (R)-Mevalonate. (R)-Mevalonate + CoA + 2 NADP+ <=> (S)-3-Hydroxy-3-methylglutaryl-CoA + 2 NADPH + 2 H+ (R02082, EC 1.1.1.34). Catalysed by hydroxymethylglutaryl-CoA reductase (NADPH): AVL56_17615, AVL56_17925.
* trans-Anhydromevalonate 5-phosphate <=> Isopentenyl phosphate. trans-Anhydromevalonate 5-phosphate <=> Isopentenyl phosphate + CO2 (R12895, EC 4.1.1.126). Catalysed by flavin prenyltransferase: AVL56_01120.
* 5-Oxopentanoate <=> Glutarate. 5-Oxopentanoate + NAD+ + H2O <=> Glutarate + NADH + H+ (R02401, EC 1.2.1.20). Catalysed by succinate-semialdehyde dehydrogenase / glutarate-semialdehyde dehydrogenase: AVL56_19210.
* L-Lysine <=> D-Lysine (R00460, EC 5.1.1.10). Catalysed by amino-acid racemase: AVL56_19350.
* (R)-2-Hydroxyglutarate <=> 2-Oxoglutarate (R13036, EC 1.1.-.-). Catalysed by (R)-2-hydroxyglutarate dehydrogenase: AVL56_06625.
* D-Glycerate <=> 2-Phospho-D-glycerate. D-Glycerate + ATP <=> 2-Phospho-D-glycerate + ADP (R08572, EC 2.7.1.165). Catalysed by glycerate 2-kinase: AVL56_15750.
* Uridine <=> alpha-D-Ribose 1-phosphate. Uridine + Orthophosphate <=> Uracil + alpha-D-Ribose 1-phosphate (R01876, EC 2.4.2.2). Catalysed by purine/pyrimidine-nucleoside phosphorylase: AVL56_06630.
* Demethylmenaquinol <=> Menaquinol. Demethylmenaquinol + S-Adenosyl-L-methionine <=> Menaquinol + S-Adenosyl-L-homocysteine (R09736, EC 2.1.1.163). Catalysed by demethylmenaquinone methyltransferase / 2-methoxy-6-polyprenyl-1,4-benzoquinol methylase: ubiE.
* D-Xylulose <=> D-Xylulose 5-phosphate. ATP + D-Xylulose <=> ADP + D-Xylulose 5-phosphate (R01639, EC 2.7.1.17). Catalysed by xylulokinase: AVL56_04155.
* Cob(II)yrinate a,c diamide <=> Adenosyl cobyrinate a,c diamide. 2 ATP + 2 Cob(II)yrinate a,c diamide + [Reduced NADPH---hemoprotein reductase] <=> 2 Triphosphate + 2 Adenosyl cobyrinate a,c diamide + [Oxidized NADPH---hemoprotein reductase] (R12184, EC 2.5.1.17). Catalysed by cob(I)alamin adenosyltransferase: AVL56_07295.
* Adenosyl cobyrinate hexaamide <=> Adenosyl cobinamide. ATP + Adenosyl cobyrinate hexaamide + (R)-1-Aminopropan-2-ol <=> ADP + Orthophosphate + Adenosyl cobinamide (R07302, EC 6.3.1.10). Catalysed by adenosylcobinamide-phosphate synthase: AVL56_15825.
* Adenosyl cobyrinate hexaamide <=> Adenosyl cobinamide phosphate. Adenosyl cobyrinate hexaamide + D-1-Aminopropan-2-ol O-phosphate + ATP <=> Adenosyl cobinamide phosphate + ADP + Orthophosphate (R06529, EC 6.3.1.10). Catalysed by adenosylcobinamide-phosphate synthase: AVL56_15825.
* trans-Cinnamate <=> cis-3-(3-Carboxyethenyl)-3,5-cyclohexadiene-1,2-diol. trans-Cinnamate + Oxygen + NADH + H+ <=> cis-3-(3-Carboxyethenyl)-3,5-cyclohexadiene-1,2-diol + NAD+ (R06783, EC 1.14.12.19). Catalysed by 3-phenylpropionate/trans-cinnamate dioxygenase ferredoxin reductase component: AVL56_03010.
* (GlcNAc)4 (Man)3 (Asn)1 <=> (GlcNAc)5 (Man)3 (Asn)1. UDP-N-acetyl-D-glucosamine + G00015 <=> UDP + G00019 (R05986, EC 2.4.1.144). Catalysed by beta-1,4-mannosyl-glycoprotein beta-1,4-N-acetylglucosaminyltransferase: AVL56_17285.
* 5-Carboxy-2-pentenoyl-CoA <=> (3S)-3-Hydroxyadipyl-CoA. 5-Carboxy-2-pentenoyl-CoA + H2O <=> (3S)-3-Hydroxyadipyl-CoA (R06942, EC 4.2.1.17). Catalysed by 3-hydroxyacyl-CoA dehydrogenase / enoyl-CoA hydratase / 3-hydroxybutyryl-CoA epimerase: fadJ; 3-hydroxyacyl-CoA dehydrogenase / enoyl-CoA hydratase / 3-hydroxybutyryl-CoA epimerase / enoyl-CoA isomerase: fadB.
* (3S)-3-Hydroxyadipyl-CoA <=> 3-Oxoadipyl-CoA. (3S)-3-Hydroxyadipyl-CoA + NAD+ <=> 3-Oxoadipyl-CoA + NADH + H+ (R06941, EC 1.1.1.35). Catalysed by 3-hydroxyacyl-CoA dehydrogenase / enoyl-CoA hydratase / 3-hydroxybutyryl-CoA epimerase: fadJ; 3-hydroxyacyl-CoA dehydrogenase / enoyl-CoA hydratase / 3-hydroxybutyryl-CoA epimerase / enoyl-CoA isomerase: fadB.
* 3-Oxoadipyl-CoA <=> Succinyl-CoA. Succinyl-CoA + Acetyl-CoA <=> CoA + 3-Oxoadipyl-CoA (R00829, EC 2.3.1.16). Catalysed by acetyl-CoA acyltransferase: AVL56_11440, fadA, AVL56_09200.
* Coproporphyrin III <=> Fe-coproporphyrin III. Fe-coproporphyrin III + 2 H+ <=> Coproporphyrin III + Fe2+ (R11329, EC 4.99.1.9). Catalysed by protoporphyrin/coproporphyrin ferrochelatase: hemH.
* L-Tryptophan <=> L-Formylkynurenine. L-Tryptophan + Oxygen <=> L-Formylkynurenine (R00678, EC 1.13.11.11). Catalysed by tryptophan 2,3-dioxygenase: AVL56_09790.
* Oxaloacetate <=> L-Aspartate. L-Aspartate + 2-Oxoglutarate <=> Oxaloacetate + L-Glutamate (R00355, EC 2.6.1.1). Catalysed by aspartate aminotransferase: AVL56_06050.
* Pyruvate <=> L-Alanine. L-Alanine + 2-Oxoglutarate <=> Pyruvate + L-Glutamate (R00258, EC 2.6.1.2). Catalysed by alanine-synthesizing transaminase: AVL56_06220.
* Anthraniloyl-CoA <=> 2-Methylquinolin-4-ol. Anthraniloyl-CoA + 2 Malonyl-CoA <=> 2-Methylquinolin-4-ol + 3 CO2 + 3 CoA (R12049, EC 2.3.1.-). Catalysed by acyl carrier protein: AVL56_02635, AVL56_06875.
* Indoleglycerol phosphate <=> Indole. Indoleglycerol phosphate <=> Indole + D-Glyceraldehyde 3-phosphate (R02340, EC 4.2.1.20). Catalysed by tryptophan synthase alpha chain: AVL56_08210; tryptophan synthase beta chain: AVL56_08205.
* Acetate <=> Acetyl-CoA. ATP + Acetate + CoA <=> AMP + Diphosphate + Acetyl-CoA (R00235, EC 6.2.1.1). Catalysed by acetyl-CoA synthetase: AVL56_17090.
* 5,10-Methylenetetrahydrofolate <=> 5-Methyltetrahydrofolate. 5-Methyltetrahydrofolate + NAD+ <=> 5,10-Methylenetetrahydrofolate + NADH + H+ (R07168, EC 1.5.1.54). Catalysed by methylenetetrahydrofolate reductase (NADH): metF (AVL56_17685).
* D-Galactonate <=> 2-Dehydro-3-deoxy-D-galactonate. D-Galactonate <=> 2-Dehydro-3-deoxy-D-galactonate + H2O (R03033, EC 4.2.1.6). Catalysed by galactonate dehydratase: AVL56_00580.
* Thiamin monophosphate <=> Thiamine. Thiamin monophosphate + H2O <=> Thiamine + Orthophosphate (R02135, EC 3.1.3.1, 3.1.3.100). Catalysed by alkaline phosphatase: AVL56_13860; ribosome biogenesis GTPase / thiamine phosphate phosphatase: AVL56_02215.
* 2-trans,6-trans-Farnesal <=> Farnesoic acid. 2-trans,6-trans-Farnesal + NAD+ + H2O <=> Farnesoic acid + NADH + H+ (R08146, EC 1.2.1.3). Catalysed by aldehyde dehydrogenase (NAD+): AVL56_02395.
* Maleamate <=> Maleic acid. Maleic acid + Ammonia <=> Maleamate + H2O (R03540, EC 3.5.1.107). Catalysed by maleamate amidohydrolase: AVL56_14640.
* Starch <=> Maltodextrin. Starch + n H2O <=> (n+1) Maltodextrin (R11261, EC 3.2.1.68). Catalysed by isoamylase: AVL56_11945.
* L-Threonine <=> 2-Oxobutanoate. L-Threonine <=> 2-Oxobutanoate + Ammonia (R00996, EC 4.3.1.19). Catalysed by threonine dehydratase: AVL56_16835, AVL56_19540.
* S-Adenosyl-L-homocysteine <=> S-Ribosyl-L-homocysteine. S-Adenosyl-L-homocysteine + H2O <=> S-Ribosyl-L-homocysteine + Adenine (R00194, EC 3.2.2.9). Catalysed by adenosylhomocysteine nucleosidase: AVL56_12005, AVL56_15820.
* L-Tryptophan <=> 7-Chloro-L-tryptophan. L-Tryptophan + FADH2 + Cl- + Oxygen + H+ <=> 7-Chloro-L-tryptophan + FAD + 2 H2O (R09570, EC 1.14.19.9). Catalysed by tryptophan 7-halogenase: AVL56_01270, AVL56_04175, AVL56_10730, AVL56_19725, AVL56_19730.
* (2R)-3-Sulfolactate <=> 3-Sulfopyruvate. (2R)-3-Sulfolactate + NAD+ <=> 3-Sulfopyruvate + NADH + H+ (R07136, EC 1.1.1.37). Catalysed by malate dehydrogenase: AVL56_16965.
* 3-Oxopropanoate <=> Acetyl-CoA. 3-Oxopropanoate + CoA + NAD+ <=> Acetyl-CoA + CO2 + NADH + H+ (R00705, EC 1.2.1.18, 1.2.1.27). Catalysed by malonate-semialdehyde dehydrogenase (acetylating) / methylmalonate-semialdehyde dehydrogenase: AVL56_00620, AVL56_00775.
* 3-Oxopropanoate <=> Acetyl-CoA. 3-Oxopropanoate + CoA + NADP+ <=> Acetyl-CoA + CO2 + NADPH + H+ (R00706, EC 1.2.1.18). Catalysed by malonate-semialdehyde dehydrogenase (acetylating) / methylmalonate-semialdehyde dehydrogenase: AVL56_00620, AVL56_00775.
* Reduced FMN <=> FMN. Reduced FMN + NAD+ <=> FMN + NADH + H+ (R05705, EC 1.5.1.41). Catalysed by NAD(P)H-flavin reductase: fre (AVL56_17495).
* 2-Hydroxy-5-carboxymethylmuconate semialdehyde <=> 5-Carboxymethyl-2-hydroxymuconate. 2-Hydroxy-5-carboxymethylmuconate semialdehyde + NAD+ + H2O <=> 5-Carboxymethyl-2-hydroxymuconate + NADH + H+ (R04418, EC 1.1.1.312). Catalysed by 2-hydroxy-4-carboxymuconate semialdehyde hemiacetal dehydrogenase: AVL56_08855.
* Acetoacetate <=> (R)-3-Hydroxybutanoate. (R)-3-Hydroxybutanoate + NAD+ <=> Acetoacetate + NADH + H+ (R01361, EC 1.1.1.30). Catalysed by 3-hydroxybutyrate dehydrogenase: AVL56_08105.
* 3-Aminopropanal <=> beta-Alanine. 3-Aminopropanal + NAD+ + H2O <=> beta-Alanine + NADH + H+ (R00904, EC 1.2.1.3). Catalysed by aldehyde dehydrogenase (NAD+): AVL56_02395.
* 8-Amino-7-(carboxyamino)nonanoate <=> Dethiobiotin. 8-Amino-7-(carboxyamino)nonanoate + ATP <=> Dethiobiotin + ADP + Orthophosphate (R12934, EC 6.3.3.3). Catalysed by dethiobiotin synthetase: AVL56_08380.
* UDP-N-acetyl-2-amino-2-deoxy-D-glucuronate <=> UDP-2-acetamido-2-deoxy-alpha-D-ribo-hex-3-uluronate. UDP-N-acetyl-2-amino-2-deoxy-D-glucuronate + NAD+ <=> UDP-2-acetamido-2-deoxy-alpha-D-ribo-hex-3-uluronate + NADH + H+ (R10140, EC 1.1.1.335). Catalysed by UDP-N-acetyl-2-amino-2-deoxyglucuronate dehydrogenase: AVL56_14960.
* Decaprenol phosphate + UDP-N-acetyl-D-glucosamine <=> GlcNAc-pyrophosphoryldecaprenol. UDP-N-acetyl-D-glucosamine + Decaprenol phosphate <=> UMP + GlcNAc-pyrophosphoryldecaprenol (R12075, EC 2.7.8.35). Catalysed by UDP-GlcNAc:undecaprenyl-phosphate/decaprenyl-phosphate GlcNAc-1-phosphate transferase: AVL56_04695.
* 1D-myo-Inositol 3-phosphate <=> myo-Inositol. 1D-myo-Inositol 3-phosphate + H2O <=> myo-Inositol + Orthophosphate (R01187, EC 3.1.3.25). Catalysed by myo-inositol-1(or 4)-monophosphatase: AVL56_13750.
* N4-Acetylaminobutanal <=> 4-Acetamidobutanoate. N4-Acetylaminobutanal + NAD+ + H2O <=> 4-Acetamidobutanoate + NADH + H+ (R05050, EC 1.2.1.3). Catalysed by aldehyde dehydrogenase (NAD+): AVL56_02395.
* 6-Phospho-D-gluconate <=> 2-Dehydro-3-deoxy-6-phospho-D-gluconate. 6-Phospho-D-gluconate <=> 2-Dehydro-3-deoxy-6-phospho-D-gluconate + H2O (R02036, EC 4.2.1.12). Catalysed by phosphogluconate dehydratase: AVL56_11980.
* (S)-Malate <=> Pyruvate + CO2. (S)-Malate + NADP+ <=> Pyruvate + CO2 + NADPH + H+ (R00216, EC 1.1.1.40). Catalysed by malate dehydrogenase (oxaloacetate-decarboxylating)(NADP+): AVL56_17675.
* sn-Glycerol 3-phosphate <=> 1-Acyl-sn-glycerol 3-phosphate. sn-Glycerol 3-phosphate + Acyl-CoA <=> 1-Acyl-sn-glycerol 3-phosphate + CoA (R00851, EC 2.3.1.15). Catalysed by glycerol-3-phosphate O-acyltransferase: AVL56_19535.
* 1-Acyl-sn-glycerol 3-phosphate <=> Phosphatidate. Phosphatidate + CoA <=> 1-Acyl-sn-glycerol 3-phosphate + Acyl-CoA (R02241, EC 2.3.1.51). Catalysed by 1-acyl-sn-glycerol-3-phosphate acyltransferase: AVL56_16010; TAG lipase / steryl ester hydrolase / phospholipase A2 / LPA acyltransferase: AVL56_12730.
* 1,2-Diacyl-sn-glycerol <=> Triacylglycerol. Triacylglycerol + CoA <=> 1,2-Diacyl-sn-glycerol + Acyl-CoA (R02251, EC 2.3.1.20). Catalysed by wax synthase / diacylglycerol O-acyltransferase: AVL56_12715.
* 2,5-Dioxopentanoate <=> 2-Oxoglutarate. 2,5-Dioxopentanoate + NADP+ + H2O <=> 2-Oxoglutarate + NADPH + H+ (R00264, EC 1.2.1.3). Catalysed by aldehyde dehydrogenase (NAD+): AVL56_02395.
* (S)-1-Pyrroline-5-carboxylate <=> L-Proline. L-Proline + NAD+ <=> (S)-1-Pyrroline-5-carboxylate + NADH + H+ (R01248, EC 1.5.1.2). Catalysed by pyrroline-5-carboxylate reductase: AVL56_15455.
* 3-(Methylthio)propanoyl-CoA <=> 3-(Methylthio)acryloyl-CoA. 3-(Methylthio)propanoyl-CoA + Acceptor <=> 3-(Methylthio)acryloyl-CoA + Reduced acceptor (R11130, EC 1.3.99.41). Catalysed by 3-(methylsulfanyl)propanoyl-CoA dehydrogenase: AVL56_03390, AVL56_11435.

This pathway is Metabolic pathways - Alteromonas stellipolaris R10SW13.
KEGG pathway aaw01100
